12918_2017_441_MOESM3_ESM (jcapels/boimmg): Drug metabolism - cytochrome P450
Organism: an organism or community that the file does not name
8 reactions and 5 genes.

1. citalopram aldehyde:oxygen oxidoreductase (CITALALDOR), EC 1.2.3.1
   Citalopram aldehyde + H2O + O2 => Citalopram propionic acid + H+ + Hydrogen peroxide  (cytoplasm)
   Genes: evm.model.NODE_9973_length_179428_cov_24.782236.38

2. citalopram demethylase (CITALDM)
   Citalopram + O2 => Demethylcitalopram + Formate + H+  (cytoplasm)
   Genes: NSV4U000719.m.15302 or NSV4U002041.m.17742

3. demethylcitalopram demethylase (DMCITALDM)
   Demethylcitalopram + O2 => Didemethylcitalopram + Formate + H+  (cytoplasm)
   Genes: NSV4U000719.m.15302 or NSV4U002041.m.17742

4. citalopram monooxygenase (CITALMO)
   Citalopram + NADH + O2 => Citalopram N-oxide + H2O + NAD+  (cytoplasm)
   Genes: NSV4U000719.m.15302 or NSV4U002041.m.17742

5. lidocaine amidohydrolase (LIDOAMH), EC 3.1.1.1
   H2O + Lidocaine => 2,6-Dimethylaniline + N,N-Diethylglycine + H+  (extracellular)
   Genes: NSV4U007288.m.25437

6. lidocaine demethylase (LIDODM)
   Lidocaine + 2 O2 => 2 Formate + 2 H+ + Monoethylglycinexylidide  (cytoplasm)
   Genes: evm.model.NODE_5504_length_161644_cov_33.203144.35

7. lidocaine monooxygenase (LIDOMO), EC 1.14.13.-, 1.14.14.1
   H+ + Lidocaine + NADPH + O2 => 3-Hydroxylidocaine + H2O + NADP+  (cytoplasm)
   Genes: NSV4U000719.m.15302

8. monoethylglycinexylidide amidohydrolase (MEGLYXYLAMH), EC 3.1.1.1
   H2O + Monoethylglycinexylidide => 2,6-Dimethylaniline + N-Ethylglycine + H+  (extracellular)
   Genes: NSV4U007288.m.25437

Genes: evm.model.NODE_9973_length_179428_cov_24.782236.38, NSV4U000719.m.15302, NSV4U002041.m.17742, NSV4U007288.m.25437, evm.model.NODE_5504_length_161644_cov_33.203144.35